One subsystem of AGORA2 Escherichia coli KTE207, a genome-scale metabolic model of Escherichia coli KTE207, version 2.01: 3 reactions and 7 genes.

- L-cysteate(1-) + H+ -> CO2 + Taurine in the cytosol. 3-Sulfoalanine Carboxy-Lyase (EC 4.1.1.15, 4.1.1.29), encoded by WP_000978629.1 or WP_001295380.1. Rhea 25224; KEGG R01682; MetaNetX MNXR101032.
- L-arginine + Taurine <-> Ornithine + Taurocyamine in the cytosol. L-arginine:taurine amidinotransferase, encoded by A15O_RS07425 or A15O_RS19775 or A15O_RS15760 or A15O_RS22615.
- H2O + Hypotaurine + NAD+ <-> H+ + NADH + Taurine in the cytosol. Hypotaurine:NAD+ Oxidoreductase, encoded by WP_000160795.1. MetaNetX MNXR105333.

Subsystem: Taurine and hypotaurine metabolism